Phosphatidylcholine Biosynthesis PC(20:0/18:1(9Z)) (SMP0150202, PW151871)

Organism: Bos taurus
Category: Metabolite Pathway / Metabolic
Propagated by homology from SMP0014570

Description
Phosphatidylcholines (PC) are a class of phospholipids that incorporate a phosphocholine headgroup into a diacylglycerol backbone. They are the most abundant phospholipid in eukaryotic cell membranes and has both structural and signalling roles. In eukaryotes, there exist two phosphatidylcholine biosynthesis pathways: the Kennedy pathway and the methylation pathway. The Kennedy pathway begins with the direct phosphorylation of free choline into phosphocholine followed by conversion into CDP-choline and subsequently phosphatidylcholine. It is the major synthesis route in animals. The methylation pathway involves the 3 successive methylations of phosphatidylethanolamine to form phosphatidylcholine. The first reaction of the Kennedy pathway involves the cytosol-localized enzyme choline/ethanolamine kinase catalyzing the conversion of choline into phosphocholine. Second, choline-phosphate cytidylyltransferase, localized to the endoplasmic reticulum membrane, catalyzes the conversion of phosphocholine to CDP-choline. Last, choline/ethanolaminephosphotransferase catalyzes phosphatidylcholine biosynthesis from CDP-choline. It requires either magnesium or manganese ions as cofactors. A parallel Kennedy pathway forms phosphatidylethanolamine from ethanolamine - the only difference being a different enzyme, ethanolamine-phosphate cytidylyltransferase, catalyzing the second step. Phosphatidylethanolamine is also synthesized from phosphatidylserine in the mitochondrial membrane by phosphatidylserine decarboxylase. Phosphatidylethanolamine funnels into the methylation pathway in which phosphatidylethanolamine N-methyltransferase (PEMT) then catalyzes three sequential N-methylation steps to convert phosphatidylethanolamine to phosphatidylcholine. PEMT uses S-adenosyl-L-methionine as a methyl donor.

Reactions among these elements
1. Ethanolamine + Adenosine triphosphate => O-Phosphoethanolamine + Adenosine diphosphate + Hydrogen Ion; enzyme: Choline/ethanolamine kinase
2. Cytidine triphosphate + O-Phosphoethanolamine => Pyrophosphate + CDP-ethanolamine; enzyme: Ethanolamine-phosphate cytidylyltransferase (PCYT2)
3. CDP-ethanolamine + DG(20:0/18:1(9Z)/0:0) => Cytidine monophosphate + PE(20:0/18:1(9Z)); enzyme: Choline/ethanolaminephosphotransferase
4. S-Adenosylmethionine + PE(20:0/18:1(9Z)) => S-Adenosylhomocysteine + PE-NMe(20:0/18:1(9Z)); enzyme: Phosphatidylethanolamine N-methyltransferase
5. PE-NMe(20:0/18:1(9Z)) + S-Adenosylmethionine => PE-NMe2(20:0/18:1(9Z)) + S-Adenosylhomocysteine; enzyme: Phosphatidylethanolamine N-methyltransferase
6. S-Adenosylmethionine + PE-NMe2(20:0/18:1(9Z)) => S-Adenosylhomocysteine + PC(20:0/18:1(9Z)); enzyme: Phosphatidylethanolamine N-methyltransferase
7. Choline + Adenosine triphosphate => Phosphorylcholine + Adenosine diphosphate; enzyme: Choline/ethanolamine kinase
8. Phosphorylcholine + Cytidine triphosphate + Hydrogen Ion => CDP-Choline + Pyrophosphate; enzyme: Choline-phosphate cytidylyltransferase (PCYT2)
9. CDP-Choline + DG(20:0/18:1(9Z)/0:0) => Cytidine monophosphate + Hydrogen Ion + PC(20:0/18:1(9Z)); enzyme: Choline/ethanolaminephosphotransferase
10. Phosphorylcholine => CDP-Choline; enzyme: Choline-phosphate cytidylyltransferase A (PCYT2)
11. PS(20:0/18:1(9Z)) => PE(20:0/18:1(9Z)) + Carbon dioxide; enzyme: Phosphatidylserine decarboxylase

Proteins
Ethanolamine-phosphate cytidylyltransferase (PCYT2, Q5EA75); Phosphatidylethanolamine N-methyltransferase (PEMT, Q7YRH6); Choline-phosphate cytidylyltransferase; Choline/ethanolamine kinase; Choline/EthanolaminePhosphoTransferase

Genes in the diagram
CHKA, CHPT1

Metabolites
Adenosine diphosphate; Adenosine triphosphate; Carbon dioxide; CDP-Choline; CDP-ethanolamine; Choline; Cytidine monophosphate; Cytidine triphosphate; DG(20:0/18:1(9Z)/0:0); Ethanolamine; Hydrogen Ion; O-Phosphoethanolamine; PC(20:0/18:1(9Z)); PE(20:0/18:1(9Z)); PE-NMe(20:0/18:1(9Z)); PE-NMe2(20:0/18:1(9Z)); Phosphorylcholine; PS(20:0/18:1(9Z)); Pyrophosphate; S-Adenosylhomocysteine; S-Adenosylmethionine

References
PMID 16305752, PMID 19393038, PMID 6859873